One subsystem of Rhizobium leguminosarum bv. viciae 3841 SEED model (ModelSEED/ProjectNotebooks), a genome-scale metabolic model of Rhizobium johnstonii 3841: 20 reactions and 21 genes.

1. 5-methyltetrahydrofolate:NAD+ oxidoreductase, EC 1.5.1.20
   NAD + 5-Methyltetrahydrofolate ⇌ NADH + H+ + 5-10-Methylenetetrahydrofolate  (cytosol)
   Genes: (peg.3440) or (peg.7223)

2. 5-methyltetrahydrofolate:NADP+ oxidoreductase, EC 1.5.1.20
   NADP + 5-Methyltetrahydrofolate ⇌ NADPH + H+ + 5-10-Methylenetetrahydrofolate  (cytosol)
   Genes: (peg.3440) or (peg.7223)

3. L-Homoserine:NADP+ oxidoreductase, EC 1.1.1.3
   NADP + L-Homoserine ⇌ NADPH + H+ + L-Aspartate4-semialdehyde  (cytosol)
   Genes: (peg.2184) or (peg.4943)

4. serine O-acetyltransferase, EC 2.3.1.30
   Acetyl-CoA + L-Serine → CoA + O-Acetyl-L-serine  (cytosol)
   Genes: (peg.2291) or (peg.4288)

5. O3-Acetyl-L-serine acetate-lyase (adding hydrogen sulfide), EC 2.5.1.47
   H2S + O-Acetyl-L-serine → Acetate + H+ + L-Cysteine  (cytosol)
   Genes: peg.364

6. O-Acetyl-L-homoserine acetate-lyase (adding methanethiol), EC 2.5.1.49
   H2S2O3 + O-Acetyl-L-homoserine + trdrd ⇌ Acetate + Sulfite + Homocysteine + trdox  (cytosol)
   Genes: (peg.1755) or (peg.592)

7. O-Acetyl-L-homoserine succinate-lyase (adding cysteine), EC 2.5.1.49
   L-Cysteine + O-Acetyl-L-homoserine ⇌ Acetate + H+ + Cystathionine  (cytosol)
   Genes: (peg.5444) or (peg.6080)

8. cysteine synthase (Thiosulfate), EC 4.2.99.8
   H2S2O3 + O-Acetyl-L-serine + trdrd ⇌ Acetate + Sulfite + L-Cysteine + trdox  (cytosol)
   Genes: peg.364

9. O-Succinyl-L-homoserine succinate-lyase (adding cysteine), EC 2.5.1.48
   Succinate + H+ + Cystathionine ⇌ L-Cysteine + O-Succinyl-L-homoserine  (cytosol)
   Genes: (peg.5444) or (peg.6080)

10. O-Succinyl-L-homoserine succinate-lyase (adding cysteine), EC 2.5.1.48
   H2O + O-Succinyl-L-homoserine → NH3 + Succinate + H+ + 2-Oxobutyrate  (cytosol)
   Genes: (peg.5444) or (peg.6080)

11. O-Succinyl-L-homoserine succinate-lyase (adding cysteine), EC 2.5.1.48
   H2S + O-Succinyl-L-homoserine ⇌ Succinate + H+ + Homocysteine  (cytosol)
   Genes: (peg.1755) or (peg.592)

12. S-Adenosyl-L-homocysteine hydrolase, EC 3.3.1.1
   H2O + S-Adenosyl-homocysteine ⇌ Homocysteine + Adenosine  (cytosol)
   Genes: (peg.43) or (peg.905)

13. 5-Methyltetrahydrofolate:L-homocysteine S-methyltransferase, EC 2.1.1.13
   Homocysteine + 5-Methyltetrahydrofolate ⇌ L-Methionine + Tetrahydrofolate  (cytosol)
   Genes: peg.3470

14. ATP:L-methione S-adenosyltransferase, EC 2.5.1.6
   H2O + ATP + L-Methionine → Phosphate + PPi + S-Adenosyl-L-methionine  (cytosol)
   Genes: peg.414

15. Cystathionine L-homocysteine-lyase (deaminating), EC 4.4.1.8
   H2O + Cystathionine → NH3 + Pyruvate + Homocysteine  (cytosol)
   Genes: peg.2287

16. ATP:L-homoserine O-phosphotransferase, EC 2.7.1.39
   ATP + L-Homoserine ⇌ ADP + O-Phospho-L-homoserine  (cytosol)
   Genes: (peg.1082) or (peg.1237)

17. S-Adenosyl-L-homocysteine homocysteinylribohydrolase, EC 3.2.2.9
   H2O + S-Adenosyl-homocysteine ⇌ Adenine + S-Ribosylhomocysteine  (cytosol)
   Genes: peg.339

18. Acetyl-CoA:L-homoserine O-acetyltransferase, EC 2.3.1.31
   Acetyl-CoA + L-Homoserine → CoA + O-Acetyl-L-homoserine  (cytosol)
   Genes: peg.6626

19. O-Acetyl-L-homoserine acetate-lyase (adding methanethiol), EC 2.5.1.49
   H2S + O-Acetyl-L-homoserine → Acetate + H+ + Homocysteine  (cytosol)
   Genes: (peg.1755) or (peg.592)

20. Succinyl-CoA:L-homoserine O-succinyltransferase, EC 2.3.1.46
   Succinyl-CoA + L-Homoserine → CoA + O-Succinyl-L-homoserine  (cytosol)
   Genes: peg.4742

Subsystem: Methionine Biosynthesis